Path2Models BMID000000142128: Galactose metabolism
Organism: Chlamydia psittaci 01DC12
4 reactions and 1 gene.
The model assigns no subsystems; reactions are grouped by the KEGG pathway of their KEGG reaction, so a group may be only a fragment of its pathway. Arrows are two-way because the pipeline did not curate directions.

1. ATP:D-tagatose-6-phosphate 1-phosphotransferase, EC 2.7.1.11, 2.7.1.144, 2.7.1.145, 2.7.1.56
   H(+) + D-tagatose 1,6-bisphosphate + ADP <=> ATP + D-tagatofuranose 6-phosphate(2-)  (intracellular)
   Genes: BN356_5961
   KEGG R03236

2. CTP:D-Tagatose 6-phosphate 1-phosphotransferase, EC 2.7.1.11
   2 H(+) + D-tagatose 1,6-bisphosphate + CDP <=> CTP(3-) + D-tagatofuranose 6-phosphate(2-)  (intracellular)
   Genes: BN356_5961
   KEGG R03237

3. UTP:D-Tagatose 6-phosphate 1-phosphotransferase, EC 2.7.1.11
   2 H(+) + D-tagatose 1,6-bisphosphate + UDP <=> UTP (3-) + D-tagatofuranose 6-phosphate(2-)  (intracellular)
   Genes: BN356_5961
   KEGG R03238

4. ITP:D-Tagatose 6-phosphate 1-phosphotransferase, EC 2.7.1.11
   2 H(+) + D-tagatose 1,6-bisphosphate + IDP <=> ITP(3-) + D-tagatofuranose 6-phosphate(2-)  (intracellular)
   Genes: BN356_5961
   KEGG R03239